A KEGG organism pathway
Organism: Loa loa (eye worm) (Eukaryotes > Animals > other Ecdysozoa > Nematodes) (part 1 of 7)
Projected from a reference pathway through KEGG orthologs, so not all of it need apply to this organism.

Reaction sequence 1:
1) Acetyl-[acyl-carrier protein] + Malonyl-[acyl-carrier protein] <=> Acetoacetyl-[acp]. Acetyl-[acyl-carrier protein] + Malonyl-[acyl-carrier protein] <=> Acetoacetyl-[acp] + CO2 + Acyl-carrier protein (R04355, EC 2.3.1.179, 2.3.1.85). Catalysed by fatty acid synthase, animal type: LOAG_17873; 3-oxoacyl-[acyl-carrier-protein] synthase II: LOAG_17452.
2) Acetoacetyl-[acp] <=> (3R)-3-Hydroxybutanoyl-[acyl-carrier protein]. (3R)-3-Hydroxybutanoyl-[acyl-carrier protein] + NADP+ <=> Acetoacetyl-[acp] + NADPH + H+ (R04533, EC 2.3.1.85). Catalysed by fatty acid synthase, animal type: LOAG_17873.
3) (3R)-3-Hydroxybutanoyl-[acyl-carrier protein] <=> But-2-enoyl-[acyl-carrier protein]. (3R)-3-Hydroxybutanoyl-[acyl-carrier protein] <=> But-2-enoyl-[acyl-carrier protein] + H2O (R04428, EC 2.3.1.85). Catalysed by fatty acid synthase, animal type: LOAG_17873.
4) But-2-enoyl-[acyl-carrier protein] <=> Butyryl-[acp]. Butyryl-[acp] + NADP+ <=> But-2-enoyl-[acyl-carrier protein] + NADPH + H+ (R04430, EC 2.3.1.85, 1.3.1.-). Catalysed by fatty acid synthase, animal type: LOAG_17873; mitochondrial enoyl-[acyl-carrier protein] reductase / trans-2-enoyl-CoA reductase: LOAG_09612.
5) Butyryl-[acp] + Malonyl-[acyl-carrier protein] <=> 3-Oxohexanoyl-[acp]. Butyryl-[acp] + Malonyl-[acyl-carrier protein] <=> 3-Oxohexanoyl-[acp] + CO2 + Acyl-carrier protein (R04952, EC 2.3.1.179, 2.3.1.85). Catalysed by fatty acid synthase, animal type: LOAG_17873; 3-oxoacyl-[acyl-carrier-protein] synthase II: LOAG_17452.
6) 3-Oxohexanoyl-[acp] <=> (3R)-3-Hydroxyhexanoyl-[acyl-carrier protein]. (3R)-3-Hydroxyhexanoyl-[acyl-carrier protein] + NADP+ <=> 3-Oxohexanoyl-[acp] + NADPH + H+ (R04953, EC 2.3.1.85). Catalysed by fatty acid synthase, animal type: LOAG_17873.
7) (3R)-3-Hydroxyhexanoyl-[acyl-carrier protein] <=> trans-Hex-2-enoyl-[acp]. (3R)-3-Hydroxyhexanoyl-[acyl-carrier protein] <=> trans-Hex-2-enoyl-[acp] + H2O (R04954, EC 2.3.1.85). Catalysed by fatty acid synthase, animal type: LOAG_17873.
8) trans-Hex-2-enoyl-[acp] <=> Hexanoyl-[acp]. Hexanoyl-[acp] + NADP+ <=> trans-Hex-2-enoyl-[acp] + NADPH + H+ (R04956, EC 2.3.1.85, 1.3.1.-). Catalysed by fatty acid synthase, animal type: LOAG_17873; mitochondrial enoyl-[acyl-carrier protein] reductase / trans-2-enoyl-CoA reductase: LOAG_09612.
9) Hexanoyl-[acp] + Malonyl-[acyl-carrier protein] <=> 3-Oxooctanoyl-[acp]. Hexanoyl-[acp] + Malonyl-[acyl-carrier protein] <=> 3-Oxooctanoyl-[acp] + CO2 + Acyl-carrier protein (R04957, EC 2.3.1.179, 2.3.1.85). Catalysed by fatty acid synthase, animal type: LOAG_17873; 3-oxoacyl-[acyl-carrier-protein] synthase II: LOAG_17452.
10) 3-Oxooctanoyl-[acp] <=> (3R)-3-Hydroxyoctanoyl-[acyl-carrier protein]. (3R)-3-Hydroxyoctanoyl-[acyl-carrier protein] + NADP+ <=> 3-Oxooctanoyl-[acp] + NADPH + H+ (R04536, EC 2.3.1.85). Catalysed by fatty acid synthase, animal type: LOAG_17873.
11) (3R)-3-Hydroxyoctanoyl-[acyl-carrier protein] <=> trans-Oct-2-enoyl-[acp]. (3R)-3-Hydroxyoctanoyl-[acyl-carrier protein] <=> trans-Oct-2-enoyl-[acp] + H2O (R04537, EC 2.3.1.85). Catalysed by fatty acid synthase, animal type: LOAG_17873.
12) trans-Oct-2-enoyl-[acp] <=> Octanoyl-[acp]. Octanoyl-[acp] + NADP+ <=> trans-Oct-2-enoyl-[acp] + NADPH + H+ (R04959, EC 2.3.1.85, 1.3.1.-). Catalysed by fatty acid synthase, animal type: LOAG_17873; mitochondrial enoyl-[acyl-carrier protein] reductase / trans-2-enoyl-CoA reductase: LOAG_09612.
13) Octanoyl-[acp] + Malonyl-[acyl-carrier protein] <=> 3-Oxodecanoyl-[acp]. Octanoyl-[acp] + Malonyl-[acyl-carrier protein] <=> 3-Oxodecanoyl-[acp] + CO2 + Acyl-carrier protein (R04960, EC 2.3.1.179, 2.3.1.85). Catalysed by fatty acid synthase, animal type: LOAG_17873; 3-oxoacyl-[acyl-carrier-protein] synthase II: LOAG_17452.
14) 3-Oxodecanoyl-[acp] <=> (3R)-3-Hydroxydecanoyl-[acyl-carrier protein]. (3R)-3-Hydroxydecanoyl-[acyl-carrier protein] + NADP+ <=> 3-Oxodecanoyl-[acp] + NADPH (R04534, EC 2.3.1.85). Catalysed by fatty acid synthase, animal type: LOAG_17873.
15) (3R)-3-Hydroxydecanoyl-[acyl-carrier protein] <=> trans-Dec-2-enoyl-[acp]. (3R)-3-Hydroxydecanoyl-[acyl-carrier protein] <=> trans-Dec-2-enoyl-[acp] + H2O (R04535, EC 2.3.1.85). Catalysed by fatty acid synthase, animal type: LOAG_17873.
16) trans-Dec-2-enoyl-[acp] <=> Decanoyl-[acp]. Decanoyl-[acp] + NADP+ <=> trans-Dec-2-enoyl-[acp] + NADPH + H+ (R04962, EC 2.3.1.85, 1.3.1.-). Catalysed by fatty acid synthase, animal type: LOAG_17873; mitochondrial enoyl-[acyl-carrier protein] reductase / trans-2-enoyl-CoA reductase: LOAG_09612.
17) Decanoyl-[acp] + Malonyl-[acyl-carrier protein] <=> 3-Oxododecanoyl-[acp]. Decanoyl-[acp] + Malonyl-[acyl-carrier protein] <=> 3-Oxododecanoyl-[acp] + CO2 + Acyl-carrier protein (R04963, EC 2.3.1.179, 2.3.1.85). Catalysed by fatty acid synthase, animal type: LOAG_17873; 3-oxoacyl-[acyl-carrier-protein] synthase II: LOAG_17452.
18) 3-Oxododecanoyl-[acp] <=> (3R)-3-Hydroxydodecanoyl-[acyl-carrier protein]. (3R)-3-Hydroxydodecanoyl-[acyl-carrier protein] + NADP+ <=> 3-Oxododecanoyl-[acp] + NADPH + H+ (R04964, EC 2.3.1.85). Catalysed by fatty acid synthase, animal type: LOAG_17873.
19) (3R)-3-Hydroxydodecanoyl-[acyl-carrier protein] <=> trans-Dodec-2-enoyl-[acp]. (3R)-3-Hydroxydodecanoyl-[acyl-carrier protein] <=> trans-Dodec-2-enoyl-[acp] + H2O (R04965, EC 2.3.1.85). Catalysed by fatty acid synthase, animal type: LOAG_17873.
20) trans-Dodec-2-enoyl-[acp] <=> Dodecanoyl-[acyl-carrier protein]. Dodecanoyl-[acyl-carrier protein] + NADP+ <=> trans-Dodec-2-enoyl-[acp] + NADPH + H+ (R04725, EC 2.3.1.85, 1.3.1.-). Catalysed by fatty acid synthase, animal type: LOAG_17873; mitochondrial enoyl-[acyl-carrier protein] reductase / trans-2-enoyl-CoA reductase: LOAG_09612.
21) Dodecanoyl-[acyl-carrier protein] + Malonyl-[acyl-carrier protein] <=> 3-Oxotetradecanoyl-[acp]. Dodecanoyl-[acyl-carrier protein] + Malonyl-[acyl-carrier protein] <=> 3-Oxotetradecanoyl-[acp] + CO2 + Acyl-carrier protein (R04726, EC 2.3.1.179, 2.3.1.85). Catalysed by fatty acid synthase, animal type: LOAG_17873; 3-oxoacyl-[acyl-carrier-protein] synthase II: LOAG_17452.
22) 3-Oxotetradecanoyl-[acp] <=> (3R)-3-Hydroxytetradecanoyl-[acyl-carrier protein]. (3R)-3-Hydroxytetradecanoyl-[acyl-carrier protein] + NADP+ <=> 3-Oxotetradecanoyl-[acp] + NADPH + H+ (R04566, EC 2.3.1.85). Catalysed by fatty acid synthase, animal type: LOAG_17873.
23) (3R)-3-Hydroxytetradecanoyl-[acyl-carrier protein] <=> trans-Tetradec-2-enoyl-[acp]. (3R)-3-Hydroxytetradecanoyl-[acyl-carrier protein] <=> trans-Tetradec-2-enoyl-[acp] + H2O (R04568, EC 2.3.1.85). Catalysed by fatty acid synthase, animal type: LOAG_17873.
24) trans-Tetradec-2-enoyl-[acp] <=> Tetradecanoyl-[acp]. Tetradecanoyl-[acp] + NADP+ <=> trans-Tetradec-2-enoyl-[acp] + NADPH + H+ (R04967, EC 2.3.1.85, 1.3.1.-). Catalysed by fatty acid synthase, animal type: LOAG_17873; mitochondrial enoyl-[acyl-carrier protein] reductase / trans-2-enoyl-CoA reductase: LOAG_09612.
25) Tetradecanoyl-[acp] + Malonyl-[acyl-carrier protein] <=> 3-Oxohexadecanoyl-[acp]. Tetradecanoyl-[acp] + Malonyl-[acyl-carrier protein] <=> 3-Oxohexadecanoyl-[acp] + CO2 + Acyl-carrier protein (R04968, EC 2.3.1.179, 2.3.1.85). Catalysed by fatty acid synthase, animal type: LOAG_17873; 3-oxoacyl-[acyl-carrier-protein] synthase II: LOAG_17452.
26) 3-Oxohexadecanoyl-[acp] <=> (3R)-3-Hydroxypalmitoyl-[acyl-carrier protein]. (3R)-3-Hydroxypalmitoyl-[acyl-carrier protein] + NADP+ <=> 3-Oxohexadecanoyl-[acp] + NADPH + H+ (R04543, EC 2.3.1.85). Catalysed by fatty acid synthase, animal type: LOAG_17873.
27) (3R)-3-Hydroxypalmitoyl-[acyl-carrier protein] <=> trans-Hexadec-2-enoyl-[acp]. (3R)-3-Hydroxypalmitoyl-[acyl-carrier protein] <=> trans-Hexadec-2-enoyl-[acp] + H2O (R04544, EC 2.3.1.85). Catalysed by fatty acid synthase, animal type: LOAG_17873.
28) trans-Hexadec-2-enoyl-[acp] <=> Hexadecanoyl-[acp]. Hexadecanoyl-[acp] + NADP+ <=> trans-Hexadec-2-enoyl-[acp] + NADPH + H+ (R04970, EC 2.3.1.85, 1.3.1.-). Catalysed by fatty acid synthase, animal type: LOAG_17873; mitochondrial enoyl-[acyl-carrier protein] reductase / trans-2-enoyl-CoA reductase: LOAG_09612.

Reaction sequence 2:
1) Palmitoyl-CoA <=> trans-Hexadec-2-enoyl-CoA. Palmitoyl-CoA + FAD <=> trans-Hexadec-2-enoyl-CoA + FADH2 (R01279, EC 1.3.3.6, 1.3.8.7, 1.3.8.9). Catalysed by acyl-CoA oxidase: LOAG_12572, LOAG_16373; acyl-CoA dehydrogenase: LOAG_06636, LOAG_07037; very long chain acyl-CoA dehydrogenase: LOAG_00695.
2) trans-Hexadec-2-enoyl-CoA <=> (S)-3-Hydroxyhexadecanoyl-CoA. (S)-3-Hydroxyhexadecanoyl-CoA <=> trans-Hexadec-2-enoyl-CoA + H2O (R04738, EC 4.2.1.17). Catalysed by enoyl-CoA hydratase: LOAG_10253; enoyl-CoA hydratase / long-chain 3-hydroxyacyl-CoA dehydrogenase: LOAG_09850.
3) (S)-3-Hydroxyhexadecanoyl-CoA <=> 3-Oxopalmitoyl-CoA. (S)-3-Hydroxyhexadecanoyl-CoA + NAD+ <=> 3-Oxopalmitoyl-CoA + NADH + H+ (R04737, EC 1.1.1.211, 1.1.1.35). Catalysed by 3-hydroxyacyl-CoA dehydrogenase: LOAG_06485; enoyl-CoA hydratase / long-chain 3-hydroxyacyl-CoA dehydrogenase: LOAG_09850.
4) 3-Oxopalmitoyl-CoA <=> Tetradecanoyl-CoA + Acetyl-CoA. Tetradecanoyl-CoA + Acetyl-CoA <=> CoA + 3-Oxopalmitoyl-CoA (R03991, EC 2.3.1.16). Catalysed by acetyl-CoA acyltransferase: LOAG_07710.
5) Tetradecanoyl-CoA <=> trans-Tetradec-2-enoyl-CoA. Tetradecanoyl-CoA + FAD <=> trans-Tetradec-2-enoyl-CoA + FADH2 (R03990, EC 1.3.3.6, 1.3.8.7, 1.3.8.9). Catalysed by acyl-CoA oxidase: LOAG_12572, LOAG_16373; acyl-CoA dehydrogenase: LOAG_06636, LOAG_07037; very long chain acyl-CoA dehydrogenase: LOAG_00695.
6) trans-Tetradec-2-enoyl-CoA <=> (S)-3-Hydroxytetradecanoyl-CoA. (S)-3-Hydroxytetradecanoyl-CoA <=> trans-Tetradec-2-enoyl-CoA + H2O (R04740, EC 4.2.1.17). Catalysed by enoyl-CoA hydratase: LOAG_10253; enoyl-CoA hydratase / long-chain 3-hydroxyacyl-CoA dehydrogenase: LOAG_09850.
7) (S)-3-Hydroxytetradecanoyl-CoA <=> 3-Oxotetradecanoyl-CoA. (S)-3-Hydroxytetradecanoyl-CoA + NAD+ <=> 3-Oxotetradecanoyl-CoA + NADH (R04739, EC 1.1.1.211, 1.1.1.35). Catalysed by 3-hydroxyacyl-CoA dehydrogenase: LOAG_06485; enoyl-CoA hydratase / long-chain 3-hydroxyacyl-CoA dehydrogenase: LOAG_09850.
8) 3-Oxotetradecanoyl-CoA <=> Lauroyl-CoA + Acetyl-CoA. Lauroyl-CoA + Acetyl-CoA <=> CoA + 3-Oxotetradecanoyl-CoA (R03858, EC 2.3.1.16). Catalysed by acetyl-CoA acyltransferase: LOAG_07710.
9) Lauroyl-CoA <=> 2-trans-Dodecenoyl-CoA. Lauroyl-CoA + FAD <=> 2-trans-Dodecenoyl-CoA + FADH2 (R03857, EC 1.3.3.6, 1.3.8.7). Catalysed by acyl-CoA oxidase: LOAG_12572, LOAG_16373; acyl-CoA dehydrogenase: LOAG_06636, LOAG_07037.
10) 2-trans-Dodecenoyl-CoA <=> (S)-3-Hydroxydodecanoyl-CoA. (S)-3-Hydroxydodecanoyl-CoA <=> 2-trans-Dodecenoyl-CoA + H2O (R04170, EC 4.2.1.17). Catalysed by enoyl-CoA hydratase: LOAG_10253; enoyl-CoA hydratase / long-chain 3-hydroxyacyl-CoA dehydrogenase: LOAG_09850.
11) (S)-3-Hydroxydodecanoyl-CoA <=> 3-Oxododecanoyl-CoA. (S)-3-Hydroxydodecanoyl-CoA + NAD+ <=> 3-Oxododecanoyl-CoA + NADH + H+ (R04741, EC 1.1.1.211, 1.1.1.35). Catalysed by 3-hydroxyacyl-CoA dehydrogenase: LOAG_06485; enoyl-CoA hydratase / long-chain 3-hydroxyacyl-CoA dehydrogenase: LOAG_09850.
12) 3-Oxododecanoyl-CoA <=> Decanoyl-CoA + Acetyl-CoA. Decanoyl-CoA + Acetyl-CoA <=> CoA + 3-Oxododecanoyl-CoA (R04742, EC 2.3.1.16). Catalysed by acetyl-CoA acyltransferase: LOAG_07710.
13) Decanoyl-CoA <=> trans-Dec-2-enoyl-CoA. Decanoyl-CoA + FAD <=> trans-Dec-2-enoyl-CoA + FADH2 (R04754, EC 1.3.3.6, 1.3.8.7). Catalysed by acyl-CoA oxidase: LOAG_12572, LOAG_16373; acyl-CoA dehydrogenase: LOAG_06636, LOAG_07037.
14) trans-Dec-2-enoyl-CoA <=> (S)-Hydroxydecanoyl-CoA. (S)-Hydroxydecanoyl-CoA <=> trans-Dec-2-enoyl-CoA + H2O (R04744, EC 4.2.1.17). Catalysed by enoyl-CoA hydratase: LOAG_10253; enoyl-CoA hydratase / long-chain 3-hydroxyacyl-CoA dehydrogenase: LOAG_09850.
15) (S)-Hydroxydecanoyl-CoA <=> 3-Oxodecanoyl-CoA. (S)-Hydroxydecanoyl-CoA + NAD+ <=> 3-Oxodecanoyl-CoA + NADH + H+ (R04743, EC 1.1.1.211, 1.1.1.35). Catalysed by 3-hydroxyacyl-CoA dehydrogenase: LOAG_06485; enoyl-CoA hydratase / long-chain 3-hydroxyacyl-CoA dehydrogenase: LOAG_09850.
16) 3-Oxodecanoyl-CoA <=> Octanoyl-CoA + Acetyl-CoA. Octanoyl-CoA + Acetyl-CoA <=> CoA + 3-Oxodecanoyl-CoA (R03778, EC 2.3.1.16). Catalysed by acetyl-CoA acyltransferase: LOAG_07710.
17) Octanoyl-CoA <=> trans-Oct-2-enoyl-CoA. Octanoyl-CoA + FAD <=> trans-Oct-2-enoyl-CoA + FADH2 (R03777, EC 1.3.3.6, 1.3.8.7). Catalysed by acyl-CoA oxidase: LOAG_12572, LOAG_16373; acyl-CoA dehydrogenase: LOAG_06636, LOAG_07037.
18) trans-Oct-2-enoyl-CoA <=> (S)-3-Hydroxyoctanoyl-CoA. (S)-3-Hydroxyoctanoyl-CoA <=> trans-Oct-2-enoyl-CoA + H2O (R04746, EC 4.2.1.17). Catalysed by enoyl-CoA hydratase: LOAG_10253; enoyl-CoA hydratase / long-chain 3-hydroxyacyl-CoA dehydrogenase: LOAG_09850.
19) (S)-3-Hydroxyoctanoyl-CoA <=> 3-Oxooctanoyl-CoA. (S)-3-Hydroxyoctanoyl-CoA + NAD+ <=> 3-Oxooctanoyl-CoA + NADH + H+ (R04745, EC 1.1.1.211, 1.1.1.35). Catalysed by 3-hydroxyacyl-CoA dehydrogenase: LOAG_06485; enoyl-CoA hydratase / long-chain 3-hydroxyacyl-CoA dehydrogenase: LOAG_09850.
20) 3-Oxooctanoyl-CoA <=> Hexanoyl-CoA + Acetyl-CoA. Hexanoyl-CoA + Acetyl-CoA <=> CoA + 3-Oxooctanoyl-CoA (R04747, EC 2.3.1.16). Catalysed by acetyl-CoA acyltransferase: LOAG_07710.
21) Hexanoyl-CoA <=> trans-Hex-2-enoyl-CoA. Hexanoyl-CoA + FAD <=> trans-Hex-2-enoyl-CoA + FADH2 (R04751, EC 1.3.3.6, 1.3.8.7). Catalysed by acyl-CoA oxidase: LOAG_12572, LOAG_16373; acyl-CoA dehydrogenase: LOAG_06636, LOAG_07037.
22) trans-Hex-2-enoyl-CoA <=> (S)-Hydroxyhexanoyl-CoA. (S)-Hydroxyhexanoyl-CoA <=> trans-Hex-2-enoyl-CoA + H2O (R04749, EC 4.2.1.17). Catalysed by enoyl-CoA hydratase: LOAG_10253; enoyl-CoA hydratase / long-chain 3-hydroxyacyl-CoA dehydrogenase: LOAG_09850.
23) (S)-Hydroxyhexanoyl-CoA <=> 3-Oxohexanoyl-CoA. (S)-Hydroxyhexanoyl-CoA + NAD+ <=> 3-Oxohexanoyl-CoA + NADH + H+ (R04748, EC 1.1.1.211, 1.1.1.35). Catalysed by 3-hydroxyacyl-CoA dehydrogenase: LOAG_06485; enoyl-CoA hydratase / long-chain 3-hydroxyacyl-CoA dehydrogenase: LOAG_09850.
24) 3-Oxohexanoyl-CoA <=> Butanoyl-CoA + Acetyl-CoA. Acetyl-CoA + Butanoyl-CoA <=> CoA + 3-Oxohexanoyl-CoA (R01177, EC 2.3.1.16, 2.3.1.9). Catalysed by acetyl-CoA C-acetyltransferase: LOAG_05273; acetyl-CoA acyltransferase: LOAG_07710.
25) Butanoyl-CoA <=> Crotonoyl-CoA. Butanoyl-CoA + FAD <=> FADH2 + Crotonoyl-CoA (R01175, EC 1.3.3.6, 1.3.8.7). Catalysed by acyl-CoA oxidase: LOAG_12572, LOAG_16373; acyl-CoA dehydrogenase: LOAG_06636, LOAG_07037.
26) Crotonoyl-CoA <=> (S)-3-Hydroxybutanoyl-CoA. (S)-3-Hydroxybutanoyl-CoA <=> Crotonoyl-CoA + H2O (R03026, EC 4.2.1.17). Catalysed by enoyl-CoA hydratase: LOAG_10253; enoyl-CoA hydratase / long-chain 3-hydroxyacyl-CoA dehydrogenase: LOAG_09850.
27) (S)-3-Hydroxybutanoyl-CoA <=> Acetoacetyl-CoA. (S)-3-Hydroxybutanoyl-CoA + NAD+ <=> Acetoacetyl-CoA + NADH + H+ (R01975, EC 1.1.1.35). Catalysed by 3-hydroxyacyl-CoA dehydrogenase: LOAG_06485.
28) Acetoacetyl-CoA <=> Acetyl-CoA. 2 Acetyl-CoA <=> CoA + Acetoacetyl-CoA (R00238, EC 2.3.1.16, 2.3.1.9). Catalysed by acetyl-CoA C-acetyltransferase: LOAG_05273; acetyl-CoA acyltransferase: LOAG_07710.

Reaction sequence 3:
1) Acyl-CoA + Acetyl-CoA => 3-Oxoacyl-CoA. Acyl-CoA + Acetyl-CoA <=> CoA + 3-Oxoacyl-CoA (R00391, EC 2.3.1.16). Catalysed by acetyl-CoA acyltransferase: LOAG_07710.
2) 3-Oxoacyl-CoA => (3S)-3-Hydroxyacyl-CoA. (3S)-3-Hydroxyacyl-CoA + NAD+ <=> 3-Oxoacyl-CoA + NADH + H+ (R01778, EC 1.1.1.211, 1.1.1.35). Catalysed by 3-hydroxyacyl-CoA dehydrogenase: LOAG_06485; enoyl-CoA hydratase / long-chain 3-hydroxyacyl-CoA dehydrogenase: LOAG_09850.
3) (3S)-3-Hydroxyacyl-CoA => trans-2,3-Dehydroacyl-CoA. (3S)-3-Hydroxyacyl-CoA <=> trans-2,3-Dehydroacyl-CoA + H2O (R02685, EC 4.2.1.17). Catalysed by enoyl-CoA hydratase: LOAG_10253; enoyl-CoA hydratase / long-chain 3-hydroxyacyl-CoA dehydrogenase: LOAG_09850.
4) trans-2,3-Dehydroacyl-CoA => Acyl-CoA. Acyl-CoA + NADP+ <=> trans-2,3-Dehydroacyl-CoA + NADPH + H+ (R07162, EC 1.3.1.38). Catalysed by mitochondrial enoyl-[acyl-carrier protein] reductase / trans-2-enoyl-CoA reductase: LOAG_09612.
5) From the substrate of step 1: Butanoyl-CoA + Acetyl-CoA <=> 3-Oxohexanoyl-CoA. Reaction R01177 (LOAG_05273, LOAG_07710), as in step 24 of reaction sequence 2.
6) 3-Oxohexanoyl-CoA <=> (S)-Hydroxyhexanoyl-CoA. Reaction R04748 (LOAG_06485, LOAG_09850), as in step 23 of reaction sequence 2.
7) (S)-Hydroxyhexanoyl-CoA <=> trans-Hex-2-enoyl-CoA. Reaction R04749 (LOAG_10253, LOAG_09850), as in step 22 of reaction sequence 2.
8) trans-Hex-2-enoyl-CoA <=> Hexanoyl-CoA. trans-Hex-2-enoyl-CoA + NADPH + H+ <=> Hexanoyl-CoA + NADP+ (R06985, EC 1.3.1.38). Catalysed by mitochondrial enoyl-[acyl-carrier protein] reductase / trans-2-enoyl-CoA reductase: LOAG_09612.
9) Hexanoyl-CoA + Acetyl-CoA <=> 3-Oxooctanoyl-CoA. Reaction R04747 (LOAG_07710), as in step 20 of reaction sequence 2.
10) 3-Oxooctanoyl-CoA <=> (S)-3-Hydroxyoctanoyl-CoA. Reaction R04745 (LOAG_06485, LOAG_09850), as in step 19 of reaction sequence 2.
11) (S)-3-Hydroxyoctanoyl-CoA <=> trans-Oct-2-enoyl-CoA. Reaction R04746 (LOAG_10253, LOAG_09850), as in step 18 of reaction sequence 2.
12) trans-Oct-2-enoyl-CoA <=> Octanoyl-CoA. Octanoyl-CoA + NADP+ <=> trans-Oct-2-enoyl-CoA + NADPH + H+ (R03776, EC 1.3.1.38). Catalysed by mitochondrial enoyl-[acyl-carrier protein] reductase / trans-2-enoyl-CoA reductase: LOAG_09612.
13) Octanoyl-CoA + Acetyl-CoA <=> 3-Oxodecanoyl-CoA. Reaction R03778 (LOAG_07710), as in step 16 of reaction sequence 2.
14) 3-Oxodecanoyl-CoA <=> (S)-Hydroxydecanoyl-CoA. Reaction R04743 (LOAG_06485, LOAG_09850), as in step 15 of reaction sequence 2.
15) (S)-Hydroxydecanoyl-CoA <=> trans-Dec-2-enoyl-CoA. Reaction R04744 (LOAG_10253, LOAG_09850), as in step 14 of reaction sequence 2.
16) trans-Dec-2-enoyl-CoA <=> Decanoyl-CoA. Decanoyl-CoA + NADP+ <=> trans-Dec-2-enoyl-CoA + NADPH + H+ (R04753, EC 1.3.1.38). Catalysed by mitochondrial enoyl-[acyl-carrier protein] reductase / trans-2-enoyl-CoA reductase: LOAG_09612.
17) Decanoyl-CoA + Acetyl-CoA <=> 3-Oxododecanoyl-CoA. Reaction R04742 (LOAG_07710), as in step 12 of reaction sequence 2.
18) 3-Oxododecanoyl-CoA <=> (S)-3-Hydroxydodecanoyl-CoA. Reaction R04741 (LOAG_06485, LOAG_09850), as in step 11 of reaction sequence 2.
19) (S)-3-Hydroxydodecanoyl-CoA <=> 2-trans-Dodecenoyl-CoA. Reaction R04170 (LOAG_10253, LOAG_09850), as in step 10 of reaction sequence 2.
20) 2-trans-Dodecenoyl-CoA <=> Lauroyl-CoA. Lauroyl-CoA + NADP+ <=> 2-trans-Dodecenoyl-CoA + NADPH + H+ (R03856, EC 1.3.1.38). Catalysed by mitochondrial enoyl-[acyl-carrier protein] reductase / trans-2-enoyl-CoA reductase: LOAG_09612.
21) Lauroyl-CoA + Acetyl-CoA <=> 3-Oxotetradecanoyl-CoA. Reaction R03858 (LOAG_07710), as in step 8 of reaction sequence 2.
22) 3-Oxotetradecanoyl-CoA <=> (S)-3-Hydroxytetradecanoyl-CoA. Reaction R04739 (LOAG_06485, LOAG_09850), as in step 7 of reaction sequence 2.
23) (S)-3-Hydroxytetradecanoyl-CoA <=> trans-Tetradec-2-enoyl-CoA. Reaction R04740 (LOAG_10253, LOAG_09850), as in step 6 of reaction sequence 2.
24) trans-Tetradec-2-enoyl-CoA <=> Tetradecanoyl-CoA. Tetradecanoyl-CoA + NADP+ <=> trans-Tetradec-2-enoyl-CoA + NADPH + H+ (R03989, EC 1.3.1.38). Catalysed by mitochondrial enoyl-[acyl-carrier protein] reductase / trans-2-enoyl-CoA reductase: LOAG_09612.
25) Tetradecanoyl-CoA + Acetyl-CoA <=> 3-Oxopalmitoyl-CoA. Reaction R03991 (LOAG_07710), as in step 4 of reaction sequence 2.
26) 3-Oxopalmitoyl-CoA <=> (S)-3-Hydroxyhexadecanoyl-CoA. Reaction R04737 (LOAG_06485, LOAG_09850), as in step 3 of reaction sequence 2.
27) (S)-3-Hydroxyhexadecanoyl-CoA <=> trans-Hexadec-2-enoyl-CoA. Reaction R04738 (LOAG_10253, LOAG_09850), as in step 2 of reaction sequence 2.
28) trans-Hexadec-2-enoyl-CoA <=> Palmitoyl-CoA. Palmitoyl-CoA + NADP+ <=> trans-Hexadec-2-enoyl-CoA + NADPH + H+ (R01278, EC 1.3.1.38). Catalysed by mitochondrial enoyl-[acyl-carrier protein] reductase / trans-2-enoyl-CoA reductase: LOAG_09612.

Reaction sequence 4:
1) Acetyl-CoA + Oxaloacetate <=> Citrate. Citrate + CoA <=> Acetyl-CoA + H2O + Oxaloacetate (R00351, EC 2.3.3.1). Catalysed by citrate synthase: LOAG_03295.
2) Citrate <=> Isocitrate. Citrate <=> cis-Aconitate + H2O (R01325, EC 4.2.1.3). Catalysed by aconitate hydratase: LOAG_16768. Then: Isocitrate <=> cis-Aconitate + H2O (R01900, EC 4.2.1.3). Catalysed by aconitate hydratase: LOAG_16768. Alternatively: Citrate <=> Isocitrate (R01324, EC 4.2.1.3). Catalysed by aconitate hydratase: LOAG_16768.
3) Isocitrate <=> 2-Oxoglutarate. Isocitrate + NADP+ <=> Oxalosuccinate + NADPH + H+ (R01899, EC 1.1.1.42). Catalysed by isocitrate dehydrogenase: LOAG_16803. Then: Oxalosuccinate <=> 2-Oxoglutarate + CO2 (R00268, EC 1.1.1.42). Catalysed by isocitrate dehydrogenase: LOAG_16803. Alternatively: Isocitrate + NADP+ <=> 2-Oxoglutarate + CO2 + NADPH + H+ (R00267, EC 1.1.1.42). Catalysed by isocitrate dehydrogenase: LOAG_16803. Alternatively: Isocitrate + NAD+ <=> 2-Oxoglutarate + CO2 + NADH + H+ (R00709, EC 1.1.1.41). Catalysed by isocitrate dehydrogenase (NAD+): LOAG_02269, LOAG_06771, LOAG_17315.
4) 2-Oxoglutarate + Enzyme N6-(lipoyl)lysine => [Dihydrolipoyllysine-residue succinyltransferase] S-succinyldihydrolipoyllysine. 2-Oxoglutarate + Thiamin diphosphate <=> 3-Carboxy-1-hydroxypropyl-ThPP + CO2 (R00621, EC 1.2.4.2). Catalysed by 2-oxoglutarate dehydrogenase E1 component: LOAG_02520. Then: 3-Carboxy-1-hydroxypropyl-ThPP + Enzyme N6-(lipoyl)lysine <=> [Dihydrolipoyllysine-residue succinyltransferase] S-succinyldihydrolipoyllysine + Thiamin diphosphate (R03316, EC 1.2.4.2). Catalysed by 2-oxoglutarate dehydrogenase E1 component: LOAG_02520. Alternatively: 2-Oxoglutarate + Enzyme N6-(lipoyl)lysine <=> [Dihydrolipoyllysine-residue succinyltransferase] S-succinyldihydrolipoyllysine + CO2 (R01700, EC 1.2.4.2). Catalysed by 2-oxoglutarate dehydrogenase E1 component: LOAG_02520.
5) [Dihydrolipoyllysine-residue succinyltransferase] S-succinyldihydrolipoyllysine => Succinyl-CoA + Enzyme N6-(dihydrolipoyl)lysine. Succinyl-CoA + Enzyme N6-(dihydrolipoyl)lysine <=> CoA + [Dihydrolipoyllysine-residue succinyltransferase] S-succinyldihydrolipoyllysine (R02570, EC 2.3.1.61). Catalysed by 2-oxoglutarate dehydrogenase E2 component (dihydrolipoamide succinyltransferase): LOAG_04620.
6) Enzyme N6-(dihydrolipoyl)lysine <=> Enzyme N6-(lipoyl)lysine. Enzyme N6-(dihydrolipoyl)lysine + NAD+ <=> Enzyme N6-(lipoyl)lysine + NADH + H+ (R07618, EC 1.8.1.4). Catalysed by dihydrolipoyl dehydrogenase: LOAG_18466.
7) Succinyl-CoA <=> Succinate. GTP + Succinate + CoA <=> GDP + Orthophosphate + Succinyl-CoA (R00432, EC 6.2.1.4). Catalysed by succinyl-CoA synthetase alpha subunit: LOAG_18081; succinyl-CoA synthetase beta subunit: LOAG_17925. Alternatively: ITP + Succinate + CoA <=> IDP + Orthophosphate + Succinyl-CoA (R00727, EC 6.2.1.4). Catalysed by succinyl-CoA synthetase alpha subunit: LOAG_18081; succinyl-CoA synthetase beta subunit: LOAG_17925.
8) Succinate <=> Fumarate. Quinone + Succinate <=> Hydroquinone + Fumarate (R02164, EC 1.3.5.1). Catalysed by succinate dehydrogenase (ubiquinone) flavoprotein subunit: LOAG_18724, LOAG_18725; succinate dehydrogenase (ubiquinone) iron-sulfur subunit: LOAG_10155; succinate dehydrogenase (ubiquinone) cytochrome b560 subunit: LOAG_02826; succinate dehydrogenase (ubiquinone) membrane anchor subunit: LOAG_00689.
9) Fumarate <=> (S)-Malate. (S)-Malate <=> Fumarate + H2O (R01082, EC 4.2.1.2). Catalysed by fumarate hydratase, class II: LOAG_03614.
10) (S)-Malate <=> Oxaloacetate. (S)-Malate + NAD+ <=> Oxaloacetate + NADH + H+ (R00342, EC 1.1.1.37). Catalysed by malate dehydrogenase: LOAG_10359; malate dehydrogenase: LOAG_02046.

Reaction sequence 5:
1) beta-D-Glucose 6-phosphate <=> D-Glucono-1,5-lactone 6-phosphate. beta-D-Glucose 6-phosphate + NADP+ <=> D-Glucono-1,5-lactone 6-phosphate + NADPH + H+ (R02736, EC 1.1.1.363, 1.1.1.49). Catalysed by glucose-6-phosphate 1-dehydrogenase: LOAG_04956. Alternatively: beta-D-Glucose 6-phosphate + NAD+ <=> D-Glucono-1,5-lactone 6-phosphate + NADH + H+ (R10907, EC 1.1.1.363). Catalysed by glucose-6-phosphate 1-dehydrogenase: LOAG_04956.
2) D-Glucono-1,5-lactone 6-phosphate <=> 6-Phospho-D-gluconate. D-Glucono-1,5-lactone 6-phosphate + H2O <=> 6-Phospho-D-gluconate (R02035, EC 3.1.1.31). Catalysed by 6-phosphogluconolactonase: LOAG_00356.
3) 6-Phospho-D-gluconate <=> D-Ribulose 5-phosphate. 6-Phospho-D-gluconate + NADP+ <=> D-Ribulose 5-phosphate + CO2 + NADPH + H+ (R01528, EC 1.1.1.44). Catalysed by 6-phosphogluconate dehydrogenase: LOAG_08072. Alternatively: 6-Phospho-D-gluconate + NAD+ <=> D-Ribulose 5-phosphate + CO2 + NADH + H+ (R10221, EC 1.1.1.343). Catalysed by 6-phosphogluconate dehydrogenase: LOAG_08072.
4) D-Ribulose 5-phosphate <=> D-Xylulose 5-phosphate (R01529, EC 5.1.3.1). Catalysed by ribulose-phosphate 3-epimerase: LOAG_05451.
5) From the product of step 3: D-Ribulose 5-phosphate <=> D-Ribose 5-phosphate. D-Ribose 5-phosphate <=> D-Ribulose 5-phosphate (R01056, EC 5.3.1.6). Catalysed by ribose 5-phosphate isomerase A: LOAG_17328.
6) D-Ribose 5-phosphate + D-Xylulose 5-phosphate <=> Sedoheptulose 7-phosphate + D-Glyceraldehyde 3-phosphate. Sedoheptulose 7-phosphate + D-Glyceraldehyde 3-phosphate <=> D-Ribose 5-phosphate + D-Xylulose 5-phosphate (R01641, EC 2.2.1.1). Catalysed by transketolase: LOAG_18057.
7) Sedoheptulose 7-phosphate + D-Glyceraldehyde 3-phosphate <=> D-Erythrose 4-phosphate + D-Fructose 6-phosphate (R08575, EC 2.2.1.2). Catalysed by transaldolase: LOAG_18447.
8) D-Erythrose 4-phosphate + D-Xylulose 5-phosphate <=> D-Fructose 6-phosphate + D-Glyceraldehyde 3-phosphate. D-Fructose 6-phosphate + D-Glyceraldehyde 3-phosphate <=> D-Erythrose 4-phosphate + D-Xylulose 5-phosphate (R01067, EC 2.2.1.1). Catalysed by transketolase: LOAG_18057.
9) D-Fructose 6-phosphate <=> alpha-D-Glucose 6-phosphate. alpha-D-Glucose 6-phosphate <=> D-Fructose 6-phosphate (R13199, EC 5.3.1.9). Catalysed by glucose-6-phosphate isomerase: LOAG_17859.
10) alpha-D-Glucose 6-phosphate <=> beta-D-Glucose 6-phosphate (R02739, EC 5.3.1.9). Catalysed by glucose-6-phosphate isomerase: LOAG_17859.

Reaction sequence 6:
1) alpha-D-Glucose <=> alpha-D-Glucose 6-phosphate. ATP + alpha-D-Glucose <=> ADP + alpha-D-Glucose 6-phosphate (R01786, EC 2.7.1.1). Catalysed by hexokinase: LOAG_00481, LOAG_01379, LOAG_05652. Alternatively: alpha-D-Glucose + ADP <=> alpha-D-Glucose 6-phosphate + AMP (R09085, EC 2.7.1.147). Catalysed by ADP-dependent glucokinase: LOAG_16748.
2) alpha-D-Glucose 6-phosphate <=> D-Fructose 6-phosphate. Reaction R13199 (LOAG_17859), as in step 9 of reaction sequence 5.
3) D-Fructose 6-phosphate <=> D-Fructose 1,6-bisphosphate. ATP + D-Fructose 6-phosphate <=> ADP + D-Fructose 1,6-bisphosphate (R00756, EC 2.7.1.11). Catalysed by 6-phosphofructokinase 1: LOAG_00014, LOAG_00771, LOAG_06199.
4) D-Fructose 1,6-bisphosphate <=> Glycerone phosphate + D-Glyceraldehyde 3-phosphate (R01068, EC 4.1.2.13). Catalysed by fructose-bisphosphate aldolase, class I: LOAG_04016, LOAG_16465.
5) Glycerone phosphate <=> D-Glyceraldehyde 3-phosphate. D-Glyceraldehyde 3-phosphate <=> Glycerone phosphate (R01015, EC 5.3.1.1). Catalysed by triosephosphate isomerase (TIM): LOAG_09607.
6) D-Glyceraldehyde 3-phosphate <=> 3-Phospho-D-glyceroyl phosphate. D-Glyceraldehyde 3-phosphate + Orthophosphate + NAD+ <=> 3-Phospho-D-glyceroyl phosphate + NADH + H+ (R01061, EC 1.2.1.12). Catalysed by glyceraldehyde 3-phosphate dehydrogenase (phosphorylating): LOAG_17731, LOAG_17732.
7) 3-Phospho-D-glyceroyl phosphate <=> 3-Phospho-D-glycerate. ATP + 3-Phospho-D-glycerate <=> ADP + 3-Phospho-D-glyceroyl phosphate (R01512, EC 2.7.2.3). Catalysed by phosphoglycerate kinase: LOAG_06198.
8) 3-Phospho-D-glycerate <=> 2-Phospho-D-glycerate. 2-Phospho-D-glycerate <=> 3-Phospho-D-glycerate (R01518, EC 5.4.2.12). Catalysed by 2,3-bisphosphoglycerate-independent phosphoglycerate mutase: LOAG_08132.

Name of this pathway: Metabolic pathways - Loa loa (eye worm)
KEGG pathway loa01100
Class: Pathway map
